Phosphatidylcholine Biosynthesis PC(22:2(13Z,16Z)/22:5(7Z,10Z,13Z,16Z,19Z)) (SMP0014878, PW015749)

Organism: Homo sapiens
Category: Metabolite Pathway / Metabolic

Summary:
Phosphatidylcholines (PC) are a class of phospholipids that incorporate a phosphocholine headgroup into a diacylglycerol backbone. They are the most abundant phospholipid in eukaryotic cell membranes and has both structural and signalling roles. In eukaryotes, there exist two phosphatidylcholine biosynthesis pathways: the Kennedy pathway and the methylation pathway. The Kennedy pathway begins with the direct phosphorylation of free choline into phosphocholine followed by conversion into CDP-choline and subsequently phosphatidylcholine. It is the major synthesis route in animals. The methylation pathway involves the 3 successive methylations of phosphatidylethanolamine to form phosphatidylcholine. The first reaction of the Kennedy pathway involves the cytosol-localized enzyme choline/ethanolamine kinase catalyzing the conversion of choline into phosphocholine. Second, choline-phosphate cytidylyltransferase, localized to the endoplasmic reticulum membrane, catalyzes the conversion of phosphocholine to CDP-choline. Last, choline/ethanolaminephosphotransferase catalyzes phosphatidylcholine biosynthesis from CDP-choline. It requires either magnesium or manganese ions as cofactors. A parallel Kennedy pathway forms phosphatidylethanolamine from ethanolamine - the only difference being a different enzyme, ethanolamine-phosphate cytidylyltransferase, catalyzing the second step. Phosphatidylethanolamine is also synthesized from phosphatidylserine in the mitochondrial membrane by phosphatidylserine decarboxylase. Phosphatidylethanolamine funnels into the methylation pathway in which phosphatidylethanolamine N-methyltransferase (PEMT) then catalyzes three sequential N-methylation steps to convert phosphatidylethanolamine to phosphatidylcholine. PEMT uses S-adenosyl-L-methionine as a methyl donor.

Reactions and transport:
1. Ethanolamine + Adenosine triphosphate => Adenosine diphosphate + Hydrogen Ion + O-Phosphoethanolamine; catalyst: Choline kinase alpha (CHKA); EC 2.7.1.82
2. Cytidine triphosphate + O-Phosphoethanolamine => CDP-Ethanolamine + Pyrophosphate; catalyst: Ethanolamine-phosphate cytidylyltransferase (PCYT2); EC 2.7.7.14
3. CDP-Ethanolamine + DG(22:2(13Z,16Z)/22:5(7Z,10Z,13Z,16Z,19Z)/0:0) => Cytidine monophosphate + PE(22:2(13Z,16Z)/22:5(7Z,10Z,13Z,16Z,19Z)); catalyst: Choline/ethanolaminephosphotransferase 1 (CEPT1)
4. PE(22:2(13Z,16Z)/22:5(7Z,10Z,13Z,16Z,19Z)) + S-Adenosylmethionine => PE-NMe(22:2(13Z,16Z)/22:5(7Z,10Z,13Z,16Z,19Z)) + S-Adenosylhomocysteine; catalyst: Phosphatidylethanolamine N-methyltransferase (PEMT)
5. PE-NMe(22:2(13Z,16Z)/22:5(7Z,10Z,13Z,16Z,19Z)) + S-Adenosylmethionine => S-Adenosylhomocysteine + PE-NMe2(22:2(13Z,16Z)/22:5(7Z,10Z,13Z,16Z,19Z)); catalyst: Phosphatidylethanolamine N-methyltransferase (PEMT); EC 2.1.1.71
6. PE-NMe2(22:2(13Z,16Z)/22:5(7Z,10Z,13Z,16Z,19Z)) + S-Adenosylmethionine => PC(22:2(13Z,16Z)/22:5(7Z,10Z,13Z,16Z,19Z)) + S-Adenosylhomocysteine; catalyst: Phosphatidylethanolamine N-methyltransferase (PEMT); EC 2.1.1.71
7. Choline + Adenosine triphosphate => Adenosine diphosphate + Phosphorylcholine; catalyst: Choline kinase alpha (CHKA)
8. Cytidine triphosphate + Phosphorylcholine => CDP-Choline + Pyrophosphate; catalyst: Choline-phosphate cytidylyltransferase A (PCYT1A); EC 2.7.7.15
9. CDP-Choline + DG(22:2(13Z,16Z)/22:5(7Z,10Z,13Z,16Z,19Z)/0:0) => Cytidine monophosphate + PC(22:2(13Z,16Z)/22:5(7Z,10Z,13Z,16Z,19Z)) + Hydrogen Ion; catalyst: Choline/ethanolaminephosphotransferase 1 (CEPT1)
10. PS(22:2(13Z,16Z)/22:5(7Z,10Z,13Z,16Z,19Z)) => PE(22:2(13Z,16Z)/22:5(7Z,10Z,13Z,16Z,19Z)) + Carbon dioxide; catalyst: Phosphatidylserine decarboxylase proenzyme (PISD)

Proteins:
Phosphatidylethanolamine N-methyltransferase (PEMT, Q9UBM1); Phosphatidylserine decarboxylase proenzyme (PISD, Q9UG56); Ethanolamine-phosphate cytidylyltransferase (PCYT2, Q99447); Choline/ethanolaminephosphotransferase 1 (CEPT1, Q9Y6K0); Choline kinase alpha (CHKA, P35790); Choline-phosphate cytidylyltransferase A (PCYT1A, P49585)

Metabolites:
Adenosine diphosphate; Adenosine triphosphate; CDP-Choline; CDP-Ethanolamine; Carbon dioxide; Choline; Cytidine monophosphate; Cytidine triphosphate; DG(22:2(13Z,16Z)/22:5(7Z,10Z,13Z,16Z,19Z)/0:0); Ethanolamine; Hydrogen Ion; O-Phosphoethanolamine; PC(22:2(13Z,16Z)/22:5(7Z,10Z,13Z,16Z,19Z)); PE(22:2(13Z,16Z)/22:5(7Z,10Z,13Z,16Z,19Z)); PE-NMe(22:2(13Z,16Z)/22:5(7Z,10Z,13Z,16Z,19Z)); PE-NMe2(22:2(13Z,16Z)/22:5(7Z,10Z,13Z,16Z,19Z)); PS(22:2(13Z,16Z)/22:5(7Z,10Z,13Z,16Z,19Z)); Phosphorylcholine; Pyrophosphate; S-Adenosylhomocysteine; S-Adenosylmethionine

References:
PMID 19915674, PMID 22791820, PMID 10893425, PMID 24387990, PMID 24387991, PMID 7918629, PMID 9083101, PMID 14702039